One subsystem of ModelinRefCondition_acald (SystemsBioinformatics/cbmpy), a genome-scale metabolic model of an organism or community that the file does not name: 16 reactions.
The model file names no subsystems; reactions are grouped by the subsystem or pathway that their identifiers have in BiGG, VMH, KEGG or MetaCyc, so a group may be only a fragment of its pathway.

- 3 ADP [cytosol] + 3 Phosphate [cytosol] + 14 H+ [periplasm] → 3 ATP [cytosol] + 11 H+ [cytosol] + 3 H2O [cytosol]. ATP synthase (four protons for one ATP) (periplasm) (EC 3.6.3.14), no gene assigned.
- 4 H+ [cytosol] + NADPH [cytosol] + Plastoquinone [thylakoid lumen] → NADP+ [cytosol] + 3 H+ [thylakoid lumen] + Plastoquinol [thylakoid lumen]. NAD(P)H dehydrogenase (plastoquinone-8 & 3 protons) (tilacoide), no gene assigned.
- NAD+ + NADPH → NADH + NADP+ in the cytosol. NAD transhydrogenase (EC 1.6.1.1, 1.6.1.2, 1.6.1.3), no gene assigned.
- H+ + NADPH + Oxidized thioredoxin → NADP+ + Reduced thioredoxin in the cytosol. thioredoxin reductase (NADPH) (EC 1.6.4.5, 1.8.1.9), no gene assigned.
- 4 H+ [cytosol] + NADH [cytosol] + Plastoquinone [thylakoid lumen] → NAD+ [cytosol] + 3 H+ [thylakoid lumen] + Plastoquinol [thylakoid lumen]. NAD(P)H dehydrogenase (plastoquinone-8 & 3 protons) (tilacoide), no gene assigned.
- Ubiquinone-8 [cytosol] + FADH2 [extracellular space] ⇌ Ubiquinol-8 [cytosol] + FAD [cytosol]. Succinate dehyrdogenase, no gene assigned.
- 3 ADP [cytosol] + 3 Phosphate [cytosol] + 14 H+ [thylakoid lumen] → 3 ATP [cytosol] + 11 H+ [cytosol] + 3 H2O [cytosol]. ATP synthetase(u), no gene assigned.
- H+ [cytosol] + NADH [cytosol] + Plastoquinone [thylakoid lumen] → NAD+ [cytosol] + Plastoquinol [thylakoid lumen]. NADH dehydrogenase 2 (plastoquinone-8) (tilacoide), no gene assigned.
- H+ + NADH + Ubiquinone-8 → NAD+ + Ubiquinol-8 in the cytosol. NADH dehydrogenase (ubiquinone-8 ), no gene assigned.
- 4 H+ [cytosol] + NADPH [cytosol] + Plastoquinone [periplasm] → NADP+ [cytosol] + 3 H+ [periplasm] + Plastoquinol [periplasm]. NAD(P)H dehydrogenase (plastoquinone-8 & 3 protons) (periplasm), no gene assigned.
- 2 H+ [cytosol] + Plastoquinol [periplasm] + 2 Ferricytochrome c6 [periplasm] → 4 H+ [periplasm] + Plastoquinone [periplasm] + 2 Ferrocytochrome c6 [periplasm]. cytochrome b6/f complex periplasm, no gene assigned.
- 4 H+ [cytosol] + 2 Ferrocytochrome c6 [periplasm] + 0.5 O2 [periplasm] → 2 H+ [periplasm] + 2 Ferricytochrome c6 [periplasm] + H2O [periplasm]. cytochrome c oxidase, synechocystis (2 protons), no gene assigned.
- 4 H+ [cytosol] + NADH [cytosol] + Plastoquinone [periplasm] → NAD+ [cytosol] + 3 H+ [periplasm] + Plastoquinol [periplasm]. NAD(P)H dehydrogenase (plastoquinone-8 & 3 protons) (periplasm), no gene assigned.
- Plastoquinol + 0.5 O2 → Plastoquinone + H2O in the periplasm. cytochrome oxidase bd (plastocianine-8_ 2 protons) (periplasm), no gene assigned.
- 2 H+ [cytosol] + 2 Plastocyanin(Cu2+) [periplasm] + Plastoquinol [periplasm] → 4 H+ [periplasm] + 2 Plastocyanin(Cu+) [periplasm] + Plastoquinone [periplasm]. cytochrome b6/f complex periplasm, no gene assigned.
- 4 H+ [cytosol] + 2 Plastocyanin(Cu+) [periplasm] + 0.5 O2 [periplasm] → 2 H+ [periplasm] + 2 Plastocyanin(Cu2+) [periplasm] + H2O [periplasm]. cytochrome c oxidase, synechocystis (2 protons periplasm), no gene assigned.

Subsystem: Oxidative Phosphorylation